Peptide metabolism in Coprococcus catus GD/7
Subsystem of AGORA 1.03 Coprococcus catus GD/7, a genome-scale metabolic model of Coprococcus catus GD/7. It holds 18 reactions and 5 genes.

1. Hydrolysis of L-alanyl-L-aspartate (ALAASP1c)
   L-alanyl-L-aspartate + Water <-> L-alanine + L-aspartate(1-)  (cytosol)
   Genes: (g.3102.peg.767 or g.3102.peg.371) or g.3102.peg.1889 or g.3102.peg.797 or g.3102.peg.2538

2. Hydrolysis of L-alanyl-L-glutamine (ALAGLN1c)
   L-alanyl-L-glutamine + Water <-> L-alanine + L-glutamine  (cytosol)
   Genes: (g.3102.peg.371 or g.3102.peg.767) or g.3102.peg.1889 or g.3102.peg.797 or g.3102.peg.2538

3. Hydrolysis of L-alanyl-L-glutamate (ALAGLU1c)
   L-alanyl-L-glutamate + Water <-> L-alanine + L-glutamate(1-)  (cytosol)
   Genes: (g.3102.peg.767 or g.3102.peg.371) or g.3102.peg.1889 or g.3102.peg.797 or g.3102.peg.2538

4. Hydrolysis of L-alanylglycine (ALAGLY1c)
   L-alanylglycine + Water <-> L-alanine + Glycine  (cytosol)
   Genes: (g.3102.peg.767 or g.3102.peg.371) or g.3102.peg.1889 or g.3102.peg.797 or g.3102.peg.2538

5. Hydrolysis of L-alanyl-L-histidine (ALAHIS1c)
   L-alanyl-L-histidine + Water <-> L-alanine + L-histidine  (cytosol)
   Genes: (g.3102.peg.767 or g.3102.peg.371) or g.3102.peg.1889 or g.3102.peg.797 or g.3102.peg.2538

6. Hydrolysis of L-alanyl-L-leucine (ALALEU1c)
   L-alanyl-L-leucine + Water <-> L-alanine + L-leucine  (cytosol)
   Genes: (g.3102.peg.371 or g.3102.peg.767) or g.3102.peg.1889 or g.3102.peg.797 or g.3102.peg.2538

7. Hydrolysis of L-alanyl-L-threonine (ALATHR1c)
   L-alanyl-L-threonine + Water <-> L-alanine + L-threonine  (cytosol)
   Genes: (g.3102.peg.371 or g.3102.peg.767) or g.3102.peg.1889 or g.3102.peg.797 or g.3102.peg.2538

8. Hydrolysis of L-methionyl-L-alanine (METALA1c)
   Water + L-methionyl-L-alanine <-> L-alanine + L-methionine  (cytosol)
   Genes: (g.3102.peg.371 or g.3102.peg.767) or g.3102.peg.1889 or g.3102.peg.797 or g.3102.peg.2538

9. Hydrolysis of Glycyl-L-methionine (GLYMET1c)
   Glycyl-L-methionine + Water <-> Glycine + L-methionine  (cytosol)
   Genes: (g.3102.peg.371 or g.3102.peg.767) or g.3102.peg.1889 or g.3102.peg.797 or g.3102.peg.2538

10. Hydrolysis of Glycyl-L-asparagine (GLYASN1c)
   Glycyl-L-asparagine + Water <-> L-asparagine + Glycine  (cytosol)
   Genes: (g.3102.peg.767 or g.3102.peg.371) or g.3102.peg.1889 or g.3102.peg.797 or g.3102.peg.2538

11. Hydrolysis of Glycyl-L-aspartate (GLYASP1c)
   Glycyl-L-aspartate + Water <-> L-aspartate(1-) + Glycine  (cytosol)
   Genes: (g.3102.peg.767 or g.3102.peg.371) or g.3102.peg.1889 or g.3102.peg.797 or g.3102.peg.2538

12. Hydrolysis of Glycyl-L-glutamine (GLYGLN1c)
   Glycyl-L-glutamine + Water <-> L-glutamine + Glycine  (cytosol)
   Genes: (g.3102.peg.371 or g.3102.peg.767) or g.3102.peg.1889 or g.3102.peg.797 or g.3102.peg.2538

13. Hydrolysis of Glycyl-L-glutamate (GLYGLU1c)
   Glycyl-L-glutamate + Water <-> L-glutamate(1-) + Glycine  (cytosol)
   Genes: (g.3102.peg.371 or g.3102.peg.767) or g.3102.peg.1889 or g.3102.peg.797 or g.3102.peg.2538

14. Hydrolysis of Glycylleucine (GLYLEUHYDROc), EC 3.4.11.2
   Glycylleucine + Water <-> Glycine + L-leucine  (cytosol)
   Genes: (g.3102.peg.371 or g.3102.peg.767) or g.3102.peg.1889 or g.3102.peg.797 or g.3102.peg.2538

15. Hydrolysis of Glycylphenylalanine (GLYPHEHYc), EC 3.4.11.2, 3.4.13
   Glycylphenylalanine + Water <-> Glycine + L-phenylalanine  (cytosol)
   Genes: (g.3102.peg.371 or g.3102.peg.767) or g.3102.peg.1889 or g.3102.peg.797 or g.3102.peg.2538

16. Hydrolysis of Prolylglycine (GLYPROPRO1c), EC 3.4.13.18
   Glycylproline + Water <-> Glycine + L-proline  (cytosol)
   Genes: (g.3102.peg.371 or g.3102.peg.767) or g.3102.peg.1889 or g.3102.peg.797 or g.3102.peg.2538

17. Hydrolysis of Glycyl-L-tyrosine (GLYTYR1c)
   Glycyl-L-tyrosine + Water <-> Glycine + L-tyrosine  (cytosol)
   Genes: (g.3102.peg.371 or g.3102.peg.767) or g.3102.peg.1889 or g.3102.peg.797 or g.3102.peg.2538

18. Gly-Cys aminopeptidase (AMPTASEGC)
   Gly-Cys + Water -> L-cysteine + Glycine  (cytosol)
   Genes: (g.3102.peg.371 or g.3102.peg.767) or g.3102.peg.1889 or g.3102.peg.797 or g.3102.peg.2538